One subsystem of AGORA2 Staphylococcus epidermidis NIHLM040, a genome-scale metabolic model of Staphylococcus epidermidis NIHLM040, version 2.01: 4 reactions and 7 genes.

1. Retinol Dehydrogenase (All-Trans), EC 1.1.1.1, 1.1.1.105
   NAD+ + All-trans-Retinol <=> H+ + NADH + All-trans-Retinal  (cytosol)
   Genes: WP_002498582.1 or HMPREF9986_RS02905 or WP_002498444.1 or HMPREF9986_RS08595

2. Retinol Isomerase (11-Cis), EC 5.2.1.7
   All-trans-Retinol <=> 11-cis-retinol  (cytosol)
   Genes: WP_002473964.1

3. Long-Chain-Alcohol O-Fatty-Acyltransferase, EC 2.3.1.75, 2.3.1.76, 2.3.1.135
   Palmitoyl-CoA (n-C16:0CoA) + 11-cis-retinol <=> 11-Cis-Retinyl-Palmitate + CoA  (cytosol)
   Genes: HMPREF9986_RS08520 or pta [WP_001832032.1]

4. Acyl-CoA:retinol O-acyltransferase
   Acyl coenzyme A + All-trans-Retinol <=> Retinyl Ester + CoA + H+  (cytosol)
   Genes: pta [WP_001832032.1] or HMPREF9986_RS08520

Subsystem: Vitamin A metabolism